# Lipoic acid metabolism - Bifidobacterium longum BXY01
KEGG pathway blx00785
Organism: Bifidobacterium longum BXY01 (Prokaryotes > Bacteria > Actinomycetota > Bifidobacterium)
The steps and any description are KEGG's general ones. This genome's genes are matched to them by orthology.
Class: Metabolism > Metabolism of cofactors and vitamins

## Reactions
* Enzyme N6-(dihydrolipoyl)lysine <=> Enzyme N6-(lipoyl)lysine. Enzyme N6-(dihydrolipoyl)lysine + NAD+ <=> Enzyme N6-(lipoyl)lysine + NADH + H+ (R07618, EC 1.8.1.4). Catalysed by dihydrolipoyl dehydrogenase: GS08_03260.
* Dihydrolipoylprotein <=> Lipoylprotein. Dihydrolipoylprotein + NAD+ <=> Lipoylprotein + NADH + H+ (R03815, EC 1.8.1.4). Catalysed by dihydrolipoyl dehydrogenase: GS08_03260.
* (R)-Lipoate => Lipoyl-AMP. ATP + (R)-Lipoate <=> Diphosphate + Lipoyl-AMP (R07770, EC 6.3.1.20). Catalysed by lipoate---protein ligase: GS08_02340.
* Octanoic acid => [Lipoyl-carrier protein E2]-N6-octanoyl-L-lysine. ATP + Octanoic acid + Lipoyl-carrier protein E2 <=> [Lipoyl-carrier protein E2]-N6-octanoyl-L-lysine + AMP + Diphosphate (R12429, EC 6.3.1.20). Catalysed by lipoate---protein ligase: GS08_02340.
* (R)-Lipoate => Lipoylprotein. ATP + (R)-Lipoate + Glycine cleavage system H <=> Lipoylprotein + AMP + Diphosphate (R12433, EC 6.3.1.20). Catalysed by lipoate---protein ligase: GS08_02340.
* Dihydrolipoate => Dihydrolipoyl-AMP. ATP + Dihydrolipoate <=> Dihydrolipoyl-AMP + Diphosphate (R12434). Catalysed by lipoate---protein ligase: GS08_02340.
* (R)-Lipoate => Enzyme N6-(lipoyl)lysine. ATP + (R)-Lipoate + Lipoyl-carrier protein E2 <=> Enzyme N6-(lipoyl)lysine + AMP + Diphosphate (R12449, EC 6.3.1.20). Catalysed by lipoate---protein ligase: GS08_02340.

## Other genes on the map
* GS08_02320: glycine cleavage system protein H [K02437]
